Nucleotide metabolism - Alligator sinensis (Chinese alligator)
KEGG pathway asn01232
Organism: Alligator sinensis (Chinese alligator) (Eukaryotes > Animals > Reptiles > Crocodylia)
The steps and any description are KEGG's general ones. This genome's genes are matched to them by orthology.
Class: Pathway map

Deoxyribonucleotide biosynthesis, ADP/GDP/CDP/UDP => dATP/dGTP/dCTP/dUTP (module M00053, complete in this genome):
1. ADP => dADP. dADP + Thioredoxin disulfide + H2O <=> Thioredoxin + ADP (R02017, EC 1.17.4.1). Catalysed by ribonucleoside-diphosphate reductase subunit M1: RRM1 (102385541); ribonucleoside-diphosphate reductase subunit M2: RRM2 (102370540), RRM2B (102379850).
2. dADP <=> dATP. ATP + dADP <=> ADP + dATP (R01137, EC 2.7.4.6). Catalysed by nucleoside-diphosphate kinase: NME6 (102370344), 102374217, 102374469, NME3 (102378571), NME7 (102380186), 102388800; adenylate/nucleoside-diphosphate kinase: AK9 (106721938).
3. New starting compound: GDP => dGDP. dGDP + Thioredoxin disulfide + H2O <=> GDP + Thioredoxin (R02019, EC 1.17.4.1). Catalysed by ribonucleoside-diphosphate reductase subunit M1: RRM1; ribonucleoside-diphosphate reductase subunit M2: RRM2, RRM2B.
4. dGDP <=> dGTP. ATP + dGDP <=> ADP + dGTP (R01857, EC 2.7.4.6). Catalysed by nucleoside-diphosphate kinase: NME6, 102374217, 102374469, NME3, NME7, 102388800; adenylate/nucleoside-diphosphate kinase: AK9.
5. New starting compound: CDP => dCDP. dCDP + Thioredoxin disulfide + H2O <=> Thioredoxin + CDP (R02024, EC 1.17.4.1). Catalysed by ribonucleoside-diphosphate reductase subunit M1: RRM1; ribonucleoside-diphosphate reductase subunit M2: RRM2, RRM2B.
6. dCDP <=> dCTP. ATP + dCDP <=> ADP + dCTP (R02326, EC 2.7.4.6). Catalysed by nucleoside-diphosphate kinase: NME6, 102374217, 102374469, NME3, NME7, 102388800; adenylate/nucleoside-diphosphate kinase: AK9.
7. New starting compound: UDP <=> dUDP. dUDP + Thioredoxin disulfide + H2O <=> Thioredoxin + UDP (R02018, EC 1.17.4.1). Catalysed by ribonucleoside-diphosphate reductase subunit M1: RRM1; ribonucleoside-diphosphate reductase subunit M2: RRM2, RRM2B.
8. dUDP <=> dUTP. ATP + dUDP <=> ADP + dUTP (R02331, EC 2.7.4.6). Catalysed by nucleoside-diphosphate kinase: NME6, 102374217, 102374469, NME3, NME7, 102388800; adenylate/nucleoside-diphosphate kinase: AK9.

Adenine ribonucleotide degradation, AMP => Urate (module M00958, complete in this genome):
1. AMP => IMP. AMP + H2O <=> IMP + Ammonia (R00181, EC 3.5.4.6). Catalysed by AMP deaminase: AMPD3 (102375428), AMPD2 (102376899).
2. IMP => Inosine. IMP + H2O <=> Inosine + Orthophosphate (R01126, EC 3.1.3.5). Catalysed by 5'-nucleotidase: 102368706, NT5M (102370230), NT5C (102374042), 102375304, NT5C2 (102386584), NT5C1A (102386826); 5'-nucleotidase: NT5E (102380423).
3. From the substrate of step 1: AMP => Adenosine. AMP + H2O <=> Adenosine + Orthophosphate (R00183, EC 3.1.3.5). Catalysed by 5'-nucleotidase: 102368706, NT5M, NT5C, 102375304, NT5C2, NT5C1A; 5'-nucleotidase: NT5E.
4. Adenosine => Inosine. Adenosine + H2O <=> Inosine + Ammonia (R01560, EC 3.5.4.4). Catalysed by adenosine deaminase: ADA (102385988); purine-nucleoside/S-methyl-5'-thioadenosine phosphorylase / adenosine deaminase: LACC1 (102368921); adenosine deaminase CECR1: ADA2 (102377014).
5. Inosine <=> Hypoxanthine. Inosine + Orthophosphate <=> Hypoxanthine + alpha-D-Ribose 1-phosphate (R01863, EC 2.4.2.1). Catalysed by purine-nucleoside phosphorylase: 102367760, PNP (102369610), 102380838; purine-nucleoside/S-methyl-5'-thioadenosine phosphorylase / adenosine deaminase: LACC1.
6. Hypoxanthine => Xanthine. Hypoxanthine + NAD+ + H2O <=> Xanthine + NADH + H+ (R01768, EC 1.17.1.4). Catalysed by xanthine dehydrogenase/oxidase: XDH (102374197). Alternatively: Hypoxanthine + Oxygen + H2O <=> Xanthine + Hydrogen peroxide (R01769, EC 1.17.3.2). Catalysed by xanthine dehydrogenase/oxidase: XDH.
7. Xanthine => Urate. Xanthine + NAD+ + H2O <=> Urate + NADH + H+ (R02103, EC 1.17.1.4). Catalysed by xanthine dehydrogenase/oxidase: XDH. Alternatively: Xanthine + H2O + Oxygen <=> Urate + Hydrogen peroxide (R02107, EC 1.17.3.2). Catalysed by xanthine dehydrogenase/oxidase: XDH.

Pyrimidine deoxyribonucleotide biosynthesis, UDP => dTTP (module M00938, complete in this genome):
1. UDP <=> dUDP. Reaction R02018 (RRM1, RRM2, RRM2B), as in step 7 of module M00053.
2. dUDP <=> dUTP. Reaction R02331 (NME6, 102374217, 102374469, NME3, NME7, 102388800, AK9), as in step 8 of module M00053.
3. dUTP => dUMP. dUTP + H2O <=> dUMP + Diphosphate (R02100, EC 3.6.1.23). Catalysed by dUTP diphosphatase: DUT (102386683).
4. dUMP => dTMP. dUMP + 5,10-Methylenetetrahydrofolate <=> Dihydrofolate + dTMP (R02101, EC 2.1.1.45). Catalysed by thymidylate synthase: TYMS (102379364).
5. dTMP => dTDP. ATP + dTMP <=> ADP + dTDP (R02094, EC 2.7.4.9). Catalysed by dTMP kinase: DTYMK (102369858).
6. dTDP <=> dTTP. ATP + dTDP <=> ADP + dTTP (R02093, EC 2.7.4.6). Catalysed by nucleoside-diphosphate kinase: NME6, 102374217, 102374469, NME3, NME7, 102388800; adenylate/nucleoside-diphosphate kinase: AK9.

Adenine ribonucleotide biosynthesis, IMP => ADP,ATP (module M00049, complete in this genome):
1. IMP => N6-(1,2-Dicarboxyethyl)-AMP. GTP + IMP + L-Aspartate <=> GDP + Orthophosphate + N6-(1,2-Dicarboxyethyl)-AMP (R01135, EC 6.3.4.4). Catalysed by adenylosuccinate synthase: ADSS2 (102388011), 112549301.
2. N6-(1,2-Dicarboxyethyl)-AMP => AMP. N6-(1,2-Dicarboxyethyl)-AMP <=> Fumarate + AMP (R01083, EC 4.3.2.2). Catalysed by adenylosuccinate lyase: ADSL (102373736).
3. AMP <=> ADP. ATP + AMP <=> 2 ADP (R00127, EC 2.7.4.3). Catalysed by adenylate kinase: AK5 (102370032), 102374312, AK4 (102382422), AK7 (102383283), AK8 (102384124), AK1 (102386201), AK2 (102388426); adenylate kinase: AK6 (102385956); adenylate/nucleoside-diphosphate kinase: AK9. Alternatively: Nucleoside triphosphate + AMP <=> NDP + ADP (R00333, EC 2.7.4.10). Catalysed by nucleoside-triphosphate--adenylate kinase: AK3 (102371482).
4. ADP <=> ATP. ATP + NDP <=> ADP + Nucleoside triphosphate (R00331, EC 2.7.4.6). Catalysed by nucleoside-diphosphate kinase: NME6, 102374217, 102374469, NME3, NME7, 102388800; adenylate/nucleoside-diphosphate kinase: AK9.

Guanine ribonucleotide biosynthesis, IMP => GDP,GTP (module M00050, complete in this genome):
1. IMP => Xanthosine 5'-phosphate. IMP + NAD+ + H2O <=> Xanthosine 5'-phosphate + NADH + H+ (R01130, EC 1.1.1.205). Catalysed by IMP dehydrogenase: IMPDH1 (102370340), IMPDH2 (102388646).
2. Xanthosine 5'-phosphate => GMP. ATP + Xanthosine 5'-phosphate + Ammonia <=> AMP + Diphosphate + GMP (R01230, EC 6.3.5.2). Catalysed by GMP synthase (glutamine-hydrolysing): GMPS (102387401). Alternatively: ATP + Xanthosine 5'-phosphate + L-Glutamine + H2O <=> AMP + Diphosphate + GMP + L-Glutamate (R01231, EC 6.3.5.2). Catalysed by GMP synthase (glutamine-hydrolysing): GMPS.
3. GMP <=> GDP. ATP + GMP <=> ADP + GDP (R00332, EC 2.7.4.8). Catalysed by guanylate kinase: GUK1 (102367793).
4. GDP <=> GTP. ATP + GDP <=> ADP + GTP (R00330, EC 2.7.4.6). Catalysed by nucleoside-diphosphate kinase: NME6, 102374217, 102374469, NME3, NME7, 102388800; adenylate/nucleoside-diphosphate kinase: AK9.

Pyrimidine ribonucleotide biosynthesis, UMP => UDP/UTP,CDP/CTP (module M00052, complete in this genome):
1. UMP <=> UDP. ATP + UMP <=> ADP + UDP (R00158, EC 2.7.4.14). Catalysed by UMP-CMP kinase: CMPK1 (102369091); UMP-CMP kinase 2, mitochondrial: CMPK2 (102374461).
2. UDP <=> UTP. ATP + UDP <=> ADP + UTP (R00156, EC 2.7.4.6). Catalysed by nucleoside-diphosphate kinase: NME6, 102374217, 102374469, NME3, NME7, 102388800; adenylate/nucleoside-diphosphate kinase: AK9.
3. UTP => CTP. ATP + UTP + Ammonia <=> ADP + Orthophosphate + CTP (R00571, EC 6.3.4.2). Catalysed by CTP synthase: CTPS1 (102368563), CTPS2 (102370951). Alternatively: ATP + UTP + L-Glutamine + H2O <=> ADP + Orthophosphate + CTP + L-Glutamate (R00573, EC 6.3.4.2). Catalysed by CTP synthase: CTPS1, CTPS2.
4. CTP <=> CDP. ATP + CDP <=> ADP + CTP (R00570, EC 2.7.4.6). Catalysed by nucleoside-diphosphate kinase: NME6, 102374217, 102374469, NME3, NME7, 102388800; adenylate/nucleoside-diphosphate kinase: AK9.

Guanine ribonucleotide degradation, GMP => Urate (module M00959, complete in this genome):
1. GMP => Guanosine. GMP + H2O <=> Guanosine + Orthophosphate (R01227, EC 3.1.3.5). Catalysed by 5'-nucleotidase: 102368706, NT5M, NT5C, 102375304, NT5C2, NT5C1A; 5'-nucleotidase: NT5E.
2. Guanosine <=> Guanine. Guanosine + Orthophosphate <=> Guanine + alpha-D-Ribose 1-phosphate (R02147, EC 2.4.2.1). Catalysed by purine-nucleoside phosphorylase: 102367760, PNP, 102380838; purine-nucleoside/S-methyl-5'-thioadenosine phosphorylase / adenosine deaminase: LACC1.
3. Guanine => Xanthine. Guanine + H2O <=> Xanthine + Ammonia (R01676, EC 3.5.4.3). Catalysed by guanine deaminase: GDA (102377100).
4. Xanthine => Urate. Reaction R02103 (XDH), as in step 7 of module M00958. Alternatively: Reaction R02107 (XDH), as in step 7 of module M00958.

Further reactions:
ADP => AMP. ADP + H2O <=> AMP + Orthophosphate (R00122, EC 3.6.1.5). Catalysed by apyrase: ENTPD1 (102373368), ENTPD3 (102373540), 102380815, ENTPD8 (102381055), 102381801.
Adenine <=> AMP. AMP + Diphosphate <=> Adenine + 5-Phospho-alpha-D-ribose 1-diphosphate (R00190, EC 2.4.2.7). Catalysed by adenine phosphoribosyltransferase: 102376626.
Hypoxanthine => IMP. IMP + Diphosphate <=> Hypoxanthine + 5-Phospho-alpha-D-ribose 1-diphosphate (R01132, EC 2.4.2.8). Catalysed by hypoxanthine phosphoribosyltransferase: HPRT1 (102377676).
GDP => GMP. GDP + H2O <=> GMP + Orthophosphate (R00328, EC 3.6.1.5, 3.6.1.6). Catalysed by apyrase: ENTPD1, ENTPD3, 102380815, ENTPD8, 102381801; ectonucleoside triphosphate diphosphohydrolase 5/6: ENTPD5 (102377226), ENTPD6 (102384786); soluble calcium-activated nucleotidase 1: CANT1 (102387737); ectonucleoside triphosphate diphosphohydrolase 4: ENTPD4 (102382407).
GMP => IMP. IMP + Ammonia + NADP+ <=> GMP + NADPH + H+ (R01134, EC 1.7.1.7). Catalysed by GMP reductase: GMPR (102388284).
Deoxyguanosine => dGMP. ATP + Deoxyguanosine <=> ADP + dGMP (R01967, EC 2.7.1.113). Catalysed by deoxycitidine/deoxyadenosine/deoxyguanosine kinase: DCK (102381619), 102382818; deoxyguanosine kinase: DGUOK (102380922).
dGMP => Deoxyguanosine. dGMP + H2O <=> Deoxyguanosine + Orthophosphate (R01968, EC 3.1.3.5, 3.1.3.89). Catalysed by 5'-nucleotidase: 102368706, NT5M, NT5C, 102375304, NT5C2, NT5C1A; 5'-deoxynucleotidase: HDDC2 (102382600); 5'-nucleotidase: NT5E.
Deoxyguanosine <=> Guanine. Deoxyguanosine + Orthophosphate <=> Guanine + 2-Deoxy-D-ribose 1-phosphate (R01969, EC 2.4.2.1). Catalysed by purine-nucleoside phosphorylase: 102367760, PNP, 102380838.
Guanine => GMP. GMP + Diphosphate <=> Guanine + 5-Phospho-alpha-D-ribose 1-diphosphate (R01229, EC 2.4.2.8). Catalysed by hypoxanthine phosphoribosyltransferase: HPRT1.
dGMP <=> dGDP. ATP + dGMP <=> ADP + dGDP (R02090, EC 2.7.4.8). Catalysed by guanylate kinase: GUK1.
CDP => CMP. CDP + H2O <=> CMP + Orthophosphate (R00514, EC 3.6.1.5). Catalysed by apyrase: ENTPD1, ENTPD3, 102380815, ENTPD8, 102381801.
UMP => Uridine. UMP + H2O <=> Uridine + Orthophosphate (R00963, EC 3.1.3.5). Catalysed by 5'-nucleotidase: 102368706, NT5M, NT5C, 102375304, NT5C2, NT5C1A; 5'-nucleotidase: NT5E.
Uridine => UMP. ATP + Uridine <=> ADP + UMP (R00964, EC 2.7.1.48). Catalysed by uridine kinase: UCK1 (102370148), 102372364, UCKL1 (102378206), UCK2 (102388071).
Uridine => UMP. GTP + Uridine <=> GDP + UMP (R00968, EC 2.7.1.48). Catalysed by uridine kinase: UCK1, 102372364, UCKL1, UCK2.
Uridine <=> Uracil. Uridine + Orthophosphate <=> Uracil + alpha-D-Ribose 1-phosphate (R01876, EC 2.4.2.3). Catalysed by uridine phosphorylase: UPP1 (102376337), UPP2 (102382375).
CMP => Cytidine. CMP + H2O <=> Cytidine + Orthophosphate (R00511, EC 3.1.3.5, 3.1.3.91). Catalysed by 5'-nucleotidase: 102368706, NT5M, NT5C, 102375304, NT5C2, NT5C1A; 5'-nucleotidase: NT5E; 7-methylguanosine nucleotidase: NT5C3A (102377637), 102387542.
Cytidine => CMP. ATP + Cytidine <=> ADP + CMP (R00513, EC 2.7.1.48). Catalysed by uridine kinase: UCK1, 102372364, UCKL1, UCK2.
CMP <=> CDP. ATP + CMP <=> ADP + CDP (R00512, EC 2.7.4.14). Catalysed by UMP-CMP kinase: CMPK1; UMP-CMP kinase 2, mitochondrial: CMPK2.
Cytidine => CMP. GTP + Cytidine <=> GDP + CMP (R00517, EC 2.7.1.48). Catalysed by uridine kinase: UCK1, 102372364, UCKL1, UCK2.
Cytidine => Uridine. Cytidine + H2O <=> Uridine + Ammonia (R01878, EC 3.5.4.5). Catalysed by cytidine deaminase: CDA (102385249).
dCMP => dUMP. dCMP + H2O <=> dUMP + Ammonia (R01663, EC 3.5.4.12). Catalysed by dCMP deaminase: DCTD (102378138).
dUMP => dUDP. ATP + dUMP <=> ADP + dUDP (R02098, EC 2.7.4.9). Catalysed by dTMP kinase: DTYMK.
dUMP => Deoxyuridine. dUMP + H2O <=> Deoxyuridine + Orthophosphate (R02102, EC 3.1.3.5, 3.1.3.89). Catalysed by 5'-nucleotidase: 102368706, NT5M, NT5C, 102375304, NT5C2, NT5C1A; 5'-deoxynucleotidase: HDDC2; 5'-nucleotidase: NT5E.
Deoxyuridine => dUMP. ATP + Deoxyuridine <=> ADP + dUMP (R02099, EC 2.7.1.21). Catalysed by thymidine kinase: TK2 (102385688), TK1 (102385981).
dCMP => Deoxycytidine. dCMP + H2O <=> Deoxycytidine + Orthophosphate (R01664, EC 3.1.3.5, 3.1.3.89). Catalysed by 5'-nucleotidase: 102368706, NT5M, NT5C, 102375304, NT5C2, NT5C1A; 5'-deoxynucleotidase: HDDC2; 5'-nucleotidase: NT5E.
Deoxycytidine => dCMP. ATP + Deoxycytidine <=> ADP + dCMP (R01666, EC 2.7.1.74). Catalysed by deoxycitidine/deoxyadenosine/deoxyguanosine kinase: DCK, 102382818.
dCMP <=> dCDP. ATP + dCMP <=> ADP + dCDP (R01665, EC 2.7.4.14). Catalysed by UMP-CMP kinase: CMPK1; UMP-CMP kinase 2, mitochondrial: CMPK2.
Deoxycytidine => Deoxyuridine. Deoxycytidine + H2O <=> Deoxyuridine + Ammonia (R02485, EC 3.5.4.5). Catalysed by cytidine deaminase: CDA.
dTMP => Thymidine. dTMP + H2O <=> Thymidine + Orthophosphate (R01569, EC 3.1.3.5, 3.1.3.89). Catalysed by 5'-nucleotidase: 102368706, NT5M, NT5C, 102375304, NT5C2, NT5C1A; 5'-deoxynucleotidase: HDDC2; 5'-nucleotidase: NT5E.
Thymidine => dTMP. ATP + Thymidine <=> ADP + dTMP (R01567, EC 2.7.1.21). Catalysed by thymidine kinase: TK2, TK1.
Thymidine <=> Thymine. Thymidine + Orthophosphate <=> Thymine + 2-Deoxy-D-ribose 1-phosphate (R01570, EC 2.4.2.4). Catalysed by thymidine phosphorylase: TYMP (102372087).
dTDP => dTMP. dTDP + H2O <=> dTMP + Orthophosphate (R02092, EC 3.6.1.5). Catalysed by apyrase: ENTPD1, ENTPD3, 102380815, ENTPD8, 102381801.
dTTP => dTDP. dTTP + H2O <=> dTDP + Orthophosphate (R02095, EC 3.6.1.5). Catalysed by apyrase: ENTPD1, ENTPD3, 102380815, ENTPD8, 102381801.
dTTP => dTMP. dTTP + H2O <=> dTMP + Diphosphate (R11323, EC 3.6.1.9, 3.6.1.-). Catalysed by ectonucleotide pyrophosphatase/phosphodiesterase family member 1/3: ENPP3 (102380437), ENPP1 (102380920); putative bifunctional nucleoside triphosphate pyrophosphatase / methyltransferase: ASMTL (102385205).
Adenosine <=> AMP. ATP + Adenosine <=> ADP + AMP (R00185, EC 2.7.1.20). Catalysed by adenosine kinase: ADK (102383257).
Adenosine <=> Adenine. Adenosine + Orthophosphate <=> Adenine + alpha-D-Ribose 1-phosphate (R01561, EC 2.4.2.1). Catalysed by purine-nucleoside phosphorylase: 102367760, PNP, 102380838; purine-nucleoside/S-methyl-5'-thioadenosine phosphorylase / adenosine deaminase: LACC1.
Xanthine => Xanthosine 5'-phosphate. Xanthosine 5'-phosphate + Diphosphate <=> Xanthine + 5-Phospho-alpha-D-ribose 1-diphosphate (R02142, EC 2.4.2.8). Catalysed by hypoxanthine phosphoribosyltransferase: HPRT1.
Xanthosine 5'-phosphate => Xanthosine. Xanthosine 5'-phosphate + H2O <=> Xanthosine + Orthophosphate (R02719, EC 3.1.3.5). Catalysed by 5'-nucleotidase: 102368706, NT5M, NT5C, 102375304, NT5C2, NT5C1A; 5'-nucleotidase: NT5E.
Xanthosine <=> Xanthine. Xanthosine + Orthophosphate <=> Xanthine + alpha-D-Ribose 1-phosphate (R02297, EC 2.4.2.1). Catalysed by purine-nucleoside phosphorylase: 102367760, PNP, 102380838.
ATP => ADP. ATP + H2O <=> ADP + Orthophosphate (R00086, EC 3.6.1.15, 3.6.1.5, 3.6.1.-). Catalysed by adenosinetriphosphatase: ENTPD2 (102372224); apyrase: ENTPD1, ENTPD3, 102380815, ENTPD8, 102381801; nucleoside-triphosphatase: NTPCR (102381737).
ATP => AMP. ATP + H2O <=> AMP + Diphosphate (R00087, EC 3.6.1.9). Catalysed by ectonucleotide pyrophosphatase/phosphodiesterase family member 1/3: ENPP3, ENPP1.
GTP => GDP. GTP + H2O <=> GDP + Orthophosphate (R00335, EC 3.6.1.5). Catalysed by apyrase: ENTPD1, ENTPD3, 102380815, ENTPD8, 102381801.
GTP => GMP. GTP + H2O <=> GMP + Diphosphate (R00426, EC 3.6.1.9). Catalysed by ectonucleotide pyrophosphatase/phosphodiesterase family member 1/3: ENPP3, ENPP1.
UTP => UDP. UTP + H2O <=> UDP + Orthophosphate (R00159, EC 3.6.1.5). Catalysed by apyrase: ENTPD1, ENTPD3, 102380815, ENTPD8, 102381801.
UTP => UMP. UTP + H2O <=> UMP + Diphosphate (R00662, EC 3.6.1.9, 3.6.1.-). Catalysed by ectonucleotide pyrophosphatase/phosphodiesterase family member 1/3: ENPP3, ENPP1; putative bifunctional nucleoside triphosphate pyrophosphatase / methyltransferase: ASMTL.
CTP => CMP. CTP + H2O <=> CMP + Diphosphate (R00515, EC 3.6.1.9, 3.6.1.-). Catalysed by ectonucleotide pyrophosphatase/phosphodiesterase family member 1/3: ENPP3, ENPP1; putative bifunctional nucleoside triphosphate pyrophosphatase / methyltransferase: ASMTL.
CTP => CDP. CTP + H2O <=> CDP + Orthophosphate (R00569, EC 3.6.1.5). Catalysed by apyrase: ENTPD1, ENTPD3, 102380815, ENTPD8, 102381801.
XTP => Xanthosine 5'-phosphate. XTP + H2O <=> Xanthosine 5'-phosphate + Diphosphate (R02720, EC 3.6.1.66). Catalysed by XTP/dITP diphosphohydrolase: ITPA (102386480).
dIDP <=> dITP. ATP + dIDP <=> ADP + dITP (R03530, EC 2.7.4.6). Catalysed by nucleoside-diphosphate kinase: NME6, 102374217, 102374469, NME3, NME7, 102388800; adenylate/nucleoside-diphosphate kinase: AK9.
dITP => 2'-Deoxyinosine 5'-phosphate. dITP + H2O <=> 2'-Deoxyinosine 5'-phosphate + Diphosphate (R03531, EC 3.6.1.66). Catalysed by XTP/dITP diphosphohydrolase: ITPA.
2'-Deoxyinosine 5'-phosphate => Deoxyinosine. 2'-Deoxyinosine 5'-phosphate + H2O <=> Deoxyinosine + Orthophosphate (R12958, EC 3.1.3.5, 3.1.3.89). Catalysed by 5'-nucleotidase: 102368706, NT5M, NT5C, 102375304, NT5C2, NT5C1A; 5'-deoxynucleotidase: HDDC2; 5'-nucleotidase: NT5E.
Deoxyinosine <=> Hypoxanthine. Deoxyinosine + Orthophosphate <=> Hypoxanthine + 2-Deoxy-D-ribose 1-phosphate (R02748, EC 2.4.2.1). Catalysed by purine-nucleoside phosphorylase: 102367760, PNP, 102380838.
dIDP => 2'-Deoxyinosine 5'-phosphate. dIDP + H2O <=> 2'-Deoxyinosine 5'-phosphate + Orthophosphate (R10235, EC 3.6.1.64). Catalysed by U8 snoRNA-decapping enzyme: 102373084.
ITP => IDP. ITP + H2O <=> IDP + Orthophosphate (R00719, EC 3.6.1.5). Catalysed by apyrase: ENTPD1, ENTPD3, 102380815, ENTPD8, 102381801.
IDP <=> ITP. ATP + IDP <=> ADP + ITP (R00722, EC 2.7.4.6). Catalysed by nucleoside-diphosphate kinase: NME6, 102374217, 102374469, NME3, NME7, 102388800; adenylate/nucleoside-diphosphate kinase: AK9.
IDP => IMP. IDP + H2O <=> IMP + Orthophosphate (R00961, EC 3.6.1.5, 3.6.1.6, 3.6.1.64). Catalysed by apyrase: ENTPD1, ENTPD3, 102380815, ENTPD8, 102381801; ectonucleoside triphosphate diphosphohydrolase 5/6: ENTPD5, ENTPD6; soluble calcium-activated nucleotidase 1: CANT1; ectonucleoside triphosphate diphosphohydrolase 4: ENTPD4; U8 snoRNA-decapping enzyme: 102373084.
dAMP <=> dADP. ATP + dAMP <=> ADP + dADP (R01547, EC 2.7.4.3). Catalysed by adenylate kinase: AK5, 102374312, AK4, AK7, AK8, AK1, AK2; adenylate kinase: AK6; adenylate/nucleoside-diphosphate kinase: AK9.
dAMP => Deoxyadenosine. dAMP + H2O <=> Deoxyadenosine + Orthophosphate (R02088, EC 3.1.3.5, 3.1.3.89). Catalysed by 5'-nucleotidase: 102368706, NT5M, NT5C, 102375304, NT5C2, NT5C1A; 5'-deoxynucleotidase: HDDC2; 5'-nucleotidase: NT5E.
Deoxyadenosine => dAMP. ATP + Deoxyadenosine <=> ADP + dAMP (R02089, EC 2.7.1.76). Catalysed by deoxycitidine/deoxyadenosine/deoxyguanosine kinase: DCK, 102382818.
Deoxyadenosine => Deoxyinosine. Deoxyadenosine + H2O <=> Deoxyinosine + Ammonia (R02556, EC 3.5.4.4). Catalysed by adenosine deaminase: ADA; adenosine deaminase CECR1: ADA2.
Deoxyadenosine <=> Adenine. Deoxyadenosine + Orthophosphate <=> Adenine + 2-Deoxy-D-ribose 1-phosphate (R02557, EC 2.4.2.1). Catalysed by purine-nucleoside phosphorylase: 102367760, PNP, 102380838.

Modules complete in this genome:
Adenine ribonucleotide biosynthesis, IMP => ADP,ATP (M00049)
Guanine ribonucleotide biosynthesis, IMP => GDP,GTP (M00050)
Pyrimidine ribonucleotide biosynthesis, UMP => UDP/UTP,CDP/CTP (M00052)
Deoxyribonucleotide biosynthesis, ADP/GDP/CDP/UDP => dATP/dGTP/dCTP/dUTP (M00053)
Pyrimidine deoxyribonucleotide biosynthesis, UDP => dTTP (M00938)
Guanine ribonucleotide degradation, GMP => Urate (M00959)
Adenine ribonucleotide degradation, AMP => Urate (M00958)
